Alanine and Aspartate Metabolism in an organism or community that the file does not name
Subsystem of target_model_Cluster25_nrps_ladderane_arylpolyene (kaist-sbml/gem), a genome-scale metabolic model of an organism or community that the file does not name. It holds 7 reactions and 22 genes.

1. L-alanine dehydrogenase (ALAD_L), EC 1.4.1.1
   NAD+ + L-Alanine + H2O => Ammonium + NADH + H+ + Pyruvate  (cytoplasm)
   Genes: SAP1_RS33545

2. L-alanine transaminase (ALATA_L), EC 2.6.1.2
   2-Oxoglutarate + L-Alanine <=> L-Glutamate + Pyruvate  (cytoplasm)
   Genes: SAP1_RS17065 or SAP1_RS25410 or SAP1_RS10605

3. 3-Aminopropanoate:2-oxoglutarate aminotransferase (APAT2r)
   beta-Alanine + 2-Oxoglutarate <=> L-Glutamate + Malonate semialdehyde  (cytoplasm)
   Genes: SAP1_RS23595 or SAP1_RS11990 or SAP1_RS10325 or SAP1_RS36625 or SAP1_RS17755 or SAP1_RS13505 or SAP1_RS12905 or SAP1_RS34840 or SAP1_RS08745 or SAP1_RS13645 or SAP1_RS36875 or SAP1_RS23595 or SAP1_RS11990 or SAP1_RS10325 or SAP1_RS36625 or SAP1_RS17755 or SAP1_RS13505 or SAP1_RS12905 or SAP1_RS08745 or SAP1_RS13645 or SAP1_RS36875 or SAP1_RS36525

4. aspartate transaminase (ASPTA), EC 2.6.1.1
   L-Aspartate + 2-Oxoglutarate <=> Oxaloacetate + L-Glutamate  (cytoplasm)
   Genes: SAP1_RS17065 or SAP1_RS23410 or SAP1_RS25410 or SAP1_RS10605

5. alanine racemase (ALAR), EC 5.1.1.1
   L-Alanine <=> D-Alanine  (cytoplasm)
   Genes: SAP1_RS25710

6. asparagine synthase (glutamine-hydrolysing) (ASNS1), EC 6.3.5.4
   L-Aspartate + H2O + ATP + L-Glutamine => H+ + L-Glutamate + Diphosphate + L-Asparagine + AMP  (cytoplasm)
   Genes: SCO0386

7. L-aspartate oxidase (ASPO1), EC 1.4.3.16, 1.4.3.2
   H2O + L-Aspartate + O2 => Oxaloacetate + Ammonium + Hydrogen peroxide  (cytoplasm)
   Genes: SAP1_RS24285 or SAP1_RS17635 or SAP1_RS16530

Genes: SAP1_RS33545, SAP1_RS25710, SAP1_RS17065, SAP1_RS25410, SAP1_RS10605, SAP1_RS23595, SAP1_RS11990, SAP1_RS10325, SAP1_RS36625, SAP1_RS17755, SAP1_RS13505, SAP1_RS12905, SAP1_RS34840, SAP1_RS08745, SAP1_RS13645, SAP1_RS36875, SAP1_RS36525, SCO0386, SAP1_RS24285, SAP1_RS17635, SAP1_RS16530, SAP1_RS23410